SRR9220386.asm1 (Gibbons-Lab/2021_microbiome_course_data): Riboflavin metabolism
Organism: an organism or community that the file does not name
3 reactions and 5 genes.
The model file names no subsystems; reactions are grouped by the subsystem or pathway that their identifiers have in BiGG, VMH, KEGG or MetaCyc, so a group may be only a fragment of its pathway.

- FMN C17H19N4O9P + H2O → Phosphate + Riboflavin C17H20N4O6 in the cytosol. Acid phosphatase (FMN) (EC 3.1.3.102, 3.1.3.2), encoded by k141_42_21 or k141_42_63 or k141_55_233. Rhea 35587, 35588; KEGG R00548; MetaNetX MNXR95393.
- GTP + 3 H2O → 2 5 Diamino 6 hydroxy 4 5 phosphoribosylamino pyrimidine + Formate + 2 H+ + Diphosphate in the cytosol. GTP cyclohydrolase II, encoded by k141_44_61. MetaNetX MNXR100454.
- 2 5 Diamino 6 hydroxy 4 5 phosphoribosylamino pyrimidine + H2O + H+ → 5-Amino-6-(5'-phosphoribosylamino)uracil + Ammonium in the cytosol. Diaminohydroxyphosphoribosylaminopyrimidine deaminase, encoded by k141_44_63. MetaNetX MNXR97430.